Pathway: Chloroalkane and chloroalkene degradation - Streptomyces sp. RLB1-33
KEGG pathway strl00625
Organism: Streptomyces sp. RLB1-33 (Prokaryotes > Bacteria > Actinomycetota > Streptomyces)
Projected from a reference pathway through KEGG orthologs, so not all of it need apply to this organism.
Class: Metabolism > Xenobiotics biodegradation and metabolism

## Reactions
* Formaldehyde => Formate. Formaldehyde + NAD+ + H2O <=> Formate + NADH + H+ (R00604, EC 1.2.1.46). Catalysed by glutathione-independent formaldehyde dehydrogenase: HEP84_02590.
* Chloroacetaldehyde => Chloroacetic acid. Chloroacetaldehyde + NAD+ + H2O <=> Chloroacetic acid + NADH + H+ (R05286, EC 1.2.1.3). Catalysed by aldehyde dehydrogenase (NAD+): HEP84_04145, HEP84_07010, HEP84_13930, HEP84_17720, HEP84_28855, HEP84_31870.
* Chloroacetic acid => Glycolate. Chloroacetic acid + H2O <=> Glycolate + Hydrochloric acid (R05287, EC 3.8.1.3). Catalysed by haloacetate dehalogenase: HEP84_09755.
* trans-3-Chloro-2-propene-1-ol => trans-3-Chloroallyl aldehyde. trans-3-Chloro-2-propene-1-ol + NAD+ <=> trans-3-Chloroallyl aldehyde + NADH + H+ (R05233, EC 1.1.1.1). Catalysed by S-(hydroxymethyl)glutathione dehydrogenase / alcohol dehydrogenase: HEP84_13925, HEP84_17605; acetaldehyde dehydrogenase / alcohol dehydrogenase: adhE (HEP84_04805); alcohol dehydrogenase, propanol-preferring: HEP84_01990, HEP84_06750, HEP84_20300, HEP84_39830, HEP84_48660.
* trans-3-Chloroallyl aldehyde => trans-3-Chloroacrylic acid. trans-3-Chloroallyl aldehyde + H2O <=> trans-3-Chloroacrylic acid + 2 H+ (R05237, EC 1.2.1.3). Catalysed by aldehyde dehydrogenase (NAD+): HEP84_04145, HEP84_07010, HEP84_13930, HEP84_17720, HEP84_28855, HEP84_31870.
* cis-3-Chloro-2-propene-1-ol => cis-3-Chloroallyl aldehyde. cis-3-Chloro-2-propene-1-ol + NAD+ <=> cis-3-Chloroallyl aldehyde + NADH + H+ (R05234, EC 1.1.1.1). Catalysed by S-(hydroxymethyl)glutathione dehydrogenase / alcohol dehydrogenase: HEP84_13925, HEP84_17605; acetaldehyde dehydrogenase / alcohol dehydrogenase: adhE; alcohol dehydrogenase, propanol-preferring: HEP84_01990, HEP84_06750, HEP84_20300, HEP84_39830, HEP84_48660.
* cis-3-Chloroallyl aldehyde => cis-3-Chloroacrylic acid. cis-3-Chloroallyl aldehyde + H2O <=> cis-3-Chloroacrylic acid + 2 H+ (R05238, EC 1.2.1.3). Catalysed by aldehyde dehydrogenase (NAD+): HEP84_04145, HEP84_07010, HEP84_13930, HEP84_17720, HEP84_28855, HEP84_31870.
